1496.2126.PATRIC.KEGGprot.bhi (csbl/cdifficile_diet_interactions): Phenylpropanoid biosynthesis
Organism: an organism or community that the file does not name
4 reactions and 4 genes.
The model file names no subsystems; reactions are grouped by the subsystem or pathway that their identifiers have in BiGG, VMH, KEGG or MetaCyc, so a group may be only a fragment of its pathway.
Identifiers like bce:BC4378 are KEGG genes, often of other species, which seem to stand in for this genome's matching genes.

1. S-Adenosyl-L-Methionine:Caffeoyl-Coa 3-O-Methyltransferase, EC 2.1.1.104
   5-Hydroxyferuloyl-CoA + S-Adenosyl-L-methionine <-> Sinapoyl-CoA + S-Adenosyl-homocysteine + H+  (cytosol)
   Genes: bce:BC4378

2. Beta-D-Glucosyl-2-Coumarinate Glucohydrolase, EC 3.2.1.21
   beta-D-Glucosyl-2-coumarinate + H2O <-> 2-Coumarinate + beta-D-Glucose  (cytosol)
   Genes: noa:BKM31_32915 or now:GBF35_11770

3. phenylacrylic acid decarboxylase, EC 4.1.1.-
   4-Coumarate + H+ -> 4-Vinylphenol + CO2  (cytosol)
   Genes: din:Selin_2041

4. rxn02415, EC 4.1.1.-
   Caffeate + H+ -> 3,4-Dihydroxystyrene + CO2  (cytosol)
   Genes: din:Selin_2041

Genes: bce:BC4378, noa:BKM31_32915, now:GBF35_11770, din:Selin_2041